One subsystem of Model Exported from COBRA Toolbox (FLAGlab/MetaPeNTACore), a genome-scale metabolic model of an organism or community that the file does not name: 4 reactions and 13 genes.
The model file names no subsystems; reactions are grouped by the subsystem or pathway that their identifiers have in BiGG, VMH, KEGG or MetaCyc, so a group may be only a fragment of its pathway.

1. ATP:nucleoside-phosphate phosphotransferase, EC 2.7.4.14, 2.7.4.22
   ATP + UMP => ADP + UDP  (cytosol)
   Genes: G_PHVUL.010G040800 or G_PHVUL.011G004800 or G_PHVUL.007G105700 or G_PHVUL.007G224400 or G_PHVUL.002G270500
   Rhea 24401; KEGG R00158

2. ATP:nucleoside-diphosphate phosphatransferase, EC 2.7.4.6
   ATP + UDP => ADP + UTP  (cytosol)
   Rhea 25099; KEGG R00156

3. UTP:ammonia ligase(ADP-forming), EC 6.3.4.2
   H2O + ATP + UTP + L-glutamine => 2 H+ + ADP + phosphate + L-glutamate + CTP  (cytosol)
   Genes: G_PHVUL.007G216100 or G_PHVUL.011G180900 or G_PHVUL.005G044500 or G_PHVUL.003G274700
   Rhea 26427; KEGG R00573

4. ATP:D-ribose-5-phosphate pyrophosphotransferase, EC 2.7.6.1
   ATP + D-ribose 5-phosphate => H+ + AMP + 5-phospho-alpha-D-ribose 1-diphosphate  (cytosol)
   Genes: G_PHVUL.010G040300 or G_PHVUL.003G228800 or G_PHVUL.006G033400 or G_PHVUL.002G150900
   Rhea 15612; KEGG R01049

Subsystem: superpathway of histidine, purine, and pyrimidine biosynthesis